SRR9205875.asm1 (Gibbons-Lab/2021_microbiome_course_data): Nucleotide Salvage Pathway
Organism: an organism or community that the file does not name
128 reactions and 74 genes.
The model file names no subsystems; reactions are grouped by the subsystem or pathway that their identifiers have in BiGG, VMH, KEGG or MetaCyc, so a group may be only a fragment of its pathway.

1. 2',3'-cyclic-nucleotide phosphodiesterase (UMP) (periplasm), EC 3.1.4.16
   2',3'-Cyclic UMP + H2O -> 3 UMP + H+  (periplasm)
   Genes: k141_523_42

2. 3'-nucleotidase (UMP) (periplasm), EC 3.1.3.6
   3 UMP + H2O -> Phosphate + Uridine  (periplasm)
   Genes: k141_1611_92 or k141_523_42

3. 2',3'-cyclic-nucleotide phosphodiesterase (CMP) (periplasm), EC 3.1.4.16
   2',3'-Cyclic CMP + H2O -> 3 CMP + H+  (periplasm)
   Genes: k141_523_42

4. 3'-nucleotidase (CMP) (periplasm), EC 3.1.3.6
   3 CMP + H2O -> Cytidine + Phosphate  (periplasm)
   Genes: k141_1611_92 or k141_523_42

5. 2',3'-cyclic-nucleotide phosphodiesterase (AMP) (periplasm), EC 3.1.4.16
   2',3'-Cyclic AMP + H2O -> 3 AMP + H+  (periplasm)
   Genes: k141_523_42

6. 3'-nucleotidase (AMP) (periplasm), EC 3.1.3.6
   3 AMP + H2O -> Adenosine + Phosphate  (periplasm)
   Genes: k141_1611_92 or k141_523_42

7. 2',3'-cyclic-nucleotide phosphodiesterase (GMP) (periplasm), EC 3.1.4.16
   2',3'-Cyclic GMP + H2O -> Guanosine 3 phosphate + H+  (periplasm)
   Genes: k141_523_42

8. 3'-nucleotidase (GMP) (periplasm), EC 3.1.3.6
   Guanosine 3 phosphate + H2O -> Guanosine + Phosphate  (periplasm)
   Genes: k141_1611_92 or k141_523_42

9. Adenylate kinase, EC 2.7.4.3
   AMP + ATP <-> 2 ADP  (cytosol)
   Genes: k141_786_1 or k141_879_10

10. Adentylate kinase (GTP), EC 2.7.4.10, 2.7.4.4
   AMP + GTP <-> ADP + GDP  (cytosol)
   Genes: k141_879_10

11. Adenylate cyclase, EC 4.6.1.1
   ATP -> CAMP + Diphosphate  (cytosol)
   Genes: k141_596_2

12. 3',5'-cyclic-nucleotide phosphodiesterase, EC 3.1.4.17, 3.1.4.53
   CAMP + H2O -> AMP + H+  (cytosol)
   Genes: k141_879_27

13. AMP nucleosidase, EC 3.2.2.4
   AMP + H2O -> Adenine + Alpha-D-Ribose 5-phosphate  (cytosol)
   Genes: k141_1390_9

14. Adenine phosphoribosyltransferase, EC 2.4.2.7, 2.4.2.8
   Adenine + 5-Phospho-alpha-D-ribose 1-diphosphate -> AMP + Diphosphate  (cytosol)
   Genes: k141_1278_48 or k141_1484_1 or k141_386_171 or k141_648_80 or k141_879_9

15. Purine-nucleoside phosphorylase (Adenosine), EC 2.4.2.1
   Adenosine + Phosphate <-> Adenine + Alpha-D-Ribose 1-phosphate  (cytosol)
   Genes: k141_368_5 or k141_663_31

16. Purine-nucleoside phosphorylase (Deoxyadenosine), EC 2.4.2.1
   Deoxyadenosine + Phosphate <-> 2-Deoxy-D-ribose 1-phosphate + Adenine  (cytosol)
   Genes: k141_368_5 or k141_663_31

17. Deoxyuridine phosphorylase, EC 2.4.2.1, 2.4.2.2, 2.4.2.3, 2.4.2.4
   Deoxyuridine + Phosphate <-> 2-Deoxy-D-ribose 1-phosphate + Uracil  (cytosol)
   Genes: k141_368_5 or k141_663_31

18. Purine-nucleoside phosphorylase (Deoxyguanosine), EC 2.4.2.1, 2.4.2.4
   Deoxyguanosine + Phosphate <-> 2-Deoxy-D-ribose 1-phosphate + Guanine  (cytosol)
   Genes: k141_368_5 or k141_663_31

19. Purine-nucleoside phosphorylase (Deoxyinosine), EC 2.4.2.1, 2.4.2.4
   Deoxyinosine + Phosphate <-> 2-Deoxy-D-ribose 1-phosphate + Hypoxanthine  (cytosol)
   Genes: k141_368_5 or k141_663_31

20. Thymidine phosphorylase, EC 2.4.2.2, 2.4.2.4
   Phosphate + Thymidine <-> 2-Deoxy-D-ribose 1-phosphate + Thymine  (cytosol)
   Genes: k141_663_31

21. Hypoxanthine phosphoribosyltransferase (Hypoxanthine), EC 2.4.2.8
   Hypoxanthine + 5-Phospho-alpha-D-ribose 1-diphosphate -> IMP + Diphosphate  (cytosol)
   Genes: k141_879_9

22. 5'-nucleotidase (IMP), EC 3.1.3.5, 3.1.3.99
   H2O + IMP -> Inosine + Phosphate  (cytosol)
   Genes: k141_1518_3 or k141_65_60

23. Purine-nucleoside phosphorylase (Inosine), EC 2.4.2.1, 2.4.2.15
   Inosine + Phosphate <-> Hypoxanthine + Alpha-D-Ribose 1-phosphate  (cytosol)
   Genes: k141_368_5 or k141_663_31

24. Purine-nucleoside phosphorylase (Guanosine), EC 2.4.2.1, 2.4.2.15
   Guanosine + Phosphate <-> Guanine + Alpha-D-Ribose 1-phosphate  (cytosol)
   Genes: k141_368_5 or k141_663_31

25. Guanine deaminase, EC 3.5.4.3
   Guanine + H2O + H+ -> Ammonium + Xanthine  (cytosol)
   Genes: k141_1254_2

26. Purine-nucleoside phosphorylase (Xanthosine), EC 2.4.2.-, 2.4.2.1
   Phosphate + Xanthosine <-> Alpha-D-Ribose 1-phosphate + Xanthine  (cytosol)
   Genes: k141_663_31

27. Xanthine phosphoribosyltransferase, EC 2.4.2.22, 2.4.2.8
   5-Phospho-alpha-D-ribose 1-diphosphate + Xanthine -> Diphosphate + Xanthosine 5'-phosphate  (cytosol)
   Genes: k141_42_2 or k141_648_80 or k141_879_9

28. 5'-nucleotidase (XMP), EC 3.1.3.5
   H2O + Xanthosine 5'-phosphate -> Phosphate + Xanthosine  (cytosol)
   Genes: k141_523_42 or k141_600_20 or k141_65_60

29. Guanine phosphoribosyltransferase, EC 2.4.2.22, 2.4.2.7, 2.4.2.8
   Guanine + 5-Phospho-alpha-D-ribose 1-diphosphate -> GMP + Diphosphate  (cytosol)
   Genes: k141_1278_48 or k141_1484_1 or k141_386_171 or k141_879_9

30. Guanylate kinase (GMP:ATP), EC 2.7.4.8
   ATP + GMP <-> ADP + GDP  (cytosol)
   Genes: k141_1397_24

31. 5'-nucleotidase (GMP), EC 3.1.3.5
   GMP + H2O -> Guanosine + Phosphate  (cytosol)
   Genes: k141_1518_3 or k141_523_42 or k141_600_20 or k141_65_60

32. Dihydrouracil dehydrogenase (NAD), EC 1.3.1.1
   5,6-dihydrouracil + NAD+ <-> H+ + NADH + Uracil  (cytosol)
   Genes: k141_1177_25

33. Uracil phosphoribosyltransferase, EC 2.4.2.9
   5-Phospho-alpha-D-ribose 1-diphosphate + Uracil -> Diphosphate + UMP  (cytosol)
   Genes: k141_1480_2 or k141_683_48

34. 5'-nucleotidase (UMP), EC 3.1.3.5
   H2O + UMP -> Phosphate + Uridine  (cytosol)
   Genes: k141_600_20 or k141_65_60 or k141_66_4

35. Uridine kinase  ATPUridine, EC 2.7.1.213, 2.7.1.48
   ATP + Uridine -> ADP + H+ + UMP  (cytosol)
   Genes: k141_1270_43 or k141_1455_35

36. UMP kinase, EC 2.7.4.14, 2.7.4.22, 2.7.4.4
   ATP + UMP <-> ADP + UDP  (cytosol)
   Genes: k141_1177_27 or k141_1549_14 or k141_65_13 or (k141_1549_14 and k141_65_13)

37. Uridine kinase (GTP:Uridine), EC 2.7.1.48
   GTP + Uridine -> GDP + H+ + UMP  (cytosol)
   Genes: k141_1270_43 or k141_1455_35

38. Ap4A synthetase, EC 2.7.7
   2 ATP + H+ -> P1,P4-Bis(5'-adenosyl) tetraphosphate + Diphosphate  (cytosol)
   Genes: k141_1549_62 or k141_35_23

39. Ap4A hydrolase, EC 3.6.1.41
   P1,P4-Bis(5'-adenosyl) tetraphosphate + H2O -> 2 ADP + 2 H+  (cytosol)

40. ATP amine hydrolysis (spontaneous), EC 3.5.4.17, 3.5.4.18
   ATP + H2O + H+ -> ITP + Ammonium  (cytosol)
   Genes: none (spontaneous)

41. Adentylate kinase (ITP)
   AMP + ITP <-> ADP + IDP  (cytosol)
   Genes: k141_879_10

42. Nucleoside-triphosphatase (ITP), EC 3.6.1.5
   H2O + ITP -> H+ + IDP + Phosphate  (cytosol)
   Genes: k141_65_11

43. Nucleoside triphosphate pyrophosphorylase (itp), EC 3.6.1.-, 3.6.1.8, 3.6.1.9
   H2O + ITP -> H+ + IMP + Diphosphate  (cytosol)
   Genes: k141_258_93 or k141_530_1

44. Cytosine deaminase, EC 3.5.4.1
   Cytosine + H2O + H+ -> Ammonium + Uracil  (cytosol)
   Genes: k141_1254_2 or k141_246_2 or k141_65_23

45. Cytidylate kinase (CMP), EC 2.7.4.14, 2.7.4.25
   ATP + CMP <-> ADP + CDP  (cytosol)
   Genes: k141_1177_27 or k141_1549_14

46. Nucleoside-diphosphate kinase (ATP:CDP), EC 2.7.4.6
   ATP + CDP <-> ADP + CTP  (cytosol)
   Genes: k141_879_10

47. Nucleoside-triphosphatase (CTP), EC 3.6.1.15, 3.6.1.5
   CTP + H2O -> CDP + H+ + Phosphate  (cytosol)
   Genes: k141_65_11

48. Pyruvate kinase(4), EC 2.7.1.40
   CDP + H+ + Phosphoenolpyruvate -> CTP + Pyruvate  (cytosol)
   Genes: k141_1236_40

49. Nucleoside triphosphate pyrophosphorylase (ctp), EC 3.6.1.65, 3.6.1.8, 3.6.1.9
   CTP + H2O -> CMP + H+ + Diphosphate  (cytosol)
   Genes: k141_1611_77 or k141_258_93

50. Ribonucleoside triphosphate reductase  CTP, EC 1.17.4.2
   CTP + Reduced thioredoxin -> DCTP + H2O + Oxidized thioredoxin  (cytosol)
   Genes: k141_404_152 or k141_473_1 or k141_65_28 or (k141_404_151 and k141_473_1)

51. DCTP deaminase, EC 3.5.4.13
   DCTP + H2O + H+ -> DUTP + Ammonium  (cytosol)
   Genes: k141_1085_10

52. DUTP diphosphatase, EC 3.6.1.-, 3.6.1.23, 3.6.1.9
   DUTP + H2O -> DUMP + H+ + Diphosphate  (cytosol)
   Genes: k141_258_93 or k141_386_61 or k141_530_1

53. 5'-nucleotidase (dUMP), EC 3.1.3.5, 3.1.3.89
   DUMP + H2O -> Deoxyuridine + Phosphate  (cytosol)
   Genes: k141_600_20 or k141_65_60 or k141_66_4

54. Deoxyuridine kinase (ATP:Deoxyuridine), EC 2.7.1.145, 2.7.1.21
   ATP + Deoxyuridine -> ADP + DUMP + H+  (cytosol)
   Genes: k141_66_8

55. Thymidylate synthase, EC 2.1.1.45
   DUMP + 5,10-Methylenetetrahydrofolate -> 7,8-Dihydrofolate + DTMP  (cytosol)
   Genes: k141_1336_2 or k141_1549_1

56. DTMP kinase, EC 2.7.4.12, 2.7.4.13, 2.7.4.9
   ATP + DTMP <-> ADP + DTDP  (cytosol)
   Genes: k141_889_2

57. Nucleoside-diphosphate kinase (ATP:dTDP), EC 2.7.4.6
   ATP + DTDP <-> ADP + DTTP  (cytosol)
   Genes: k141_879_10

58. Nucleoside triphosphate pyrophosphorylase (dttp), EC 3.6.1.19, 3.6.1.9
   DTTP + H2O -> DTMP + H+ + Diphosphate  (cytosol)
   Genes: k141_258_167 or k141_258_93

59. 5'-nucleotidase (dTMP), EC 3.1.3.35, 3.1.3.5, 3.1.3.89
   DTMP + H2O -> Phosphate + Thymidine  (cytosol)
   Genes: k141_600_20 or k141_65_60 or k141_66_4

60. Thymidine kinase (ATP:thymidine), EC 2.7.1.145, 2.7.1.21
   ATP + Thymidine -> ADP + DTMP + H+  (cytosol)
   Genes: k141_66_8 or k141_889_2

61. Uridylate kinase (dUMP), EC 2.7.4.13, 2.7.4.4, 2.7.4.9
   ATP + DUMP <-> ADP + DUDP  (cytosol)
   Genes: k141_1549_14 or k141_65_13 or k141_889_2

62. Nucleoside-diphosphate kinase (ATP:dUDP), EC 2.7.4.6
   ATP + DUDP <-> ADP + DUTP  (cytosol)
   Genes: k141_879_10

63. Nucleoside-diphosphate kinase (ATP:dCDP), EC 2.7.4.6
   ATP + DCDP <-> ADP + DCTP  (cytosol)
   Genes: k141_879_10

64. Nucleoside triphosphate pyrophosphorylase (dctp), EC 3.6.1.12, 3.6.1.65, 3.6.1.9
   DCTP + H2O -> DCMP + H+ + Diphosphate  (cytosol)
   Genes: k141_1611_77 or k141_258_93

65. Cytidylate kinase (dCMP), EC 2.7.4.13, 2.7.4.14, 2.7.4.25
   ATP + DCMP <-> ADP + DCDP  (cytosol)
   Genes: k141_1549_14

66. 5'-nucleotidase (dCMP), EC 3.1.3.5, 3.1.3.89
   DCMP + H2O -> Deoxycytidine + Phosphate  (cytosol)
   Genes: k141_600_20 or k141_65_60

67. Deoxycytidine deaminase, EC 3.5.4.5
   Deoxycytidine + H2O + H+ -> Deoxyuridine + Ammonium  (cytosol)
   Genes: k141_1085_10 or k141_404_130

68. Ribonucleoside-triphosphate reductase (CTP) (flavodoxin)
   CTP + Flavodoxin (reduced) - obsolete -> DCTP + Flavodoxin (oxidized) - obsolete + H2O  (cytosol)
   Genes: k141_473_1 or (k141_404_151 and k141_473_1)

69. Ribonucleoside-diphosphate reductase (CDP), EC 1.17.4.1
   CDP + Reduced thioredoxin -> DCDP + H2O + Oxidized thioredoxin  (cytosol)
   Genes: k141_1549_80 or k141_65_28 or k141_849_3 or k141_927_1 or (k141_1455_73 and k141_849_3) or (k141_65_28 and k141_849_3) or (k141_849_2 and k141_849_3)

70. Ribonucleoside-diphosphate reductase (CDP) (glutaredoxin)
   CDP + Glutaredoxin (reduced) -> DCDP + Glutaredoxin (oxidized) + H2O  (cytosol)
   Genes: k141_849_2 and k141_849_3

71. Diguanylate cyclase
   2 GTP -> Cyclic diguanosine monophosphate + 2 Diphosphate  (cytosol)
   Genes: k141_1279_5 or k141_1337_22 or k141_1473_1 or k141_1542_25 or k141_35_13 or k141_523_55

72. GTP diphosphohydrolase, EC 3.6.1.5
   GTP + 2 H2O -> GMP + 2 H+ + 2 Phosphate  (cytosol)
   Genes: k141_65_54

73. GTP amine hydrolysis (spontaneous)
   GTP + H2O + H+ -> Ammonium + XTP  (cytosol)
   Genes: none (spontaneous)

74. Nucleoside triphosphate pyrophosphorylase (xtp), EC 3.6.1.-, 3.6.1.66
   H2O + XTP -> H+ + Diphosphate + Xanthosine 5'-phosphate  (cytosol)
   Genes: k141_258_93 or k141_530_1

75. Guanylate cyclase, EC 4.6.1.1, 4.6.1.2
   GTP -> 3',5'-Cyclic GMP + Diphosphate  (cytosol)
   Genes: k141_1505_24

76. 3',5'-cyclic-nucleotide phosphodiesterase, EC 3.1.4.17, 3.1.4.35
   3',5'-Cyclic GMP + H2O -> GMP + H+  (cytosol)
   Genes: k141_879_27

77. Linear diguanylate phosphodiesterase
   5-Phosphoguanylyl(3->5)guanosine + H2O -> 2 GMP + H+  (cytosol)

78. Nucleoside-diphosphate kinase (ATP:GDP), EC 2.7.4.6
   ATP + GDP <-> ADP + GTP  (cytosol)
   Genes: k141_879_10

79. Nucleoside-diphosphate kinase (ATP:UDP), EC 2.7.4.6
   ATP + UDP <-> ADP + UTP  (cytosol)
   Genes: k141_879_10

80. Nucleoside triphosphate pyrophosphorylase (utp), EC 3.6.1.8, 3.6.1.9
   H2O + UTP -> H+ + Diphosphate + UMP  (cytosol)
   Genes: k141_258_167 or k141_258_93 or k141_530_1

81. Ribonucleoside triphosphate reductase  UTP, EC 1.17.4.2
   Reduced thioredoxin + UTP -> DUTP + H2O + Oxidized thioredoxin  (cytosol)
   Genes: k141_404_152 or k141_473_1 or k141_65_28 or (k141_404_151 and k141_473_1)

82. Ribonucleoside-triphosphate reductase (UTP) (flavodoxin)
   Flavodoxin (reduced) - obsolete + UTP -> DUTP + Flavodoxin (oxidized) - obsolete + H2O  (cytosol)
   Genes: k141_473_1 or (k141_404_151 and k141_473_1)

83. Nicotinate-nucleotide adenylyltransferase, EC 2.7.7.1, 2.7.7.18
   ATP + H+ + Nicotinate D-ribonucleotide <-> Deamino-NAD+ + Diphosphate  (cytosol)
   Genes: k141_1397_26

84. 5'-nucleotidase (XMP), EC 3.1.3.5
   H2O + Xanthosine 5'-phosphate -> Phosphate + Xanthosine  (periplasm)
   Genes: k141_523_42

85. 5'-nucleotidase (dIMP) (periplasm)
   DIMP C10H12N4O7P + H2O -> Deoxyinosine + Phosphate  (periplasm)
   Genes: k141_523_42

86. 5'-nucleotidase (dUMP), EC 3.1.3.5, 3.1.3.89
   DUMP + H2O -> Deoxyuridine + Phosphate  (periplasm)
   Genes: k141_523_42

87. 5'-nucleotidase (UMP), EC 3.1.3.5
   H2O + UMP -> Phosphate + Uridine  (periplasm)
   Genes: k141_1611_92 or k141_523_42

88. 5'-nucleotidase (dCMP), EC 3.1.3.5, 3.1.3.89
   DCMP + H2O -> Deoxycytidine + Phosphate  (periplasm)
   Genes: k141_523_42

89. 5'-nucleotidase (CMP), EC 3.1.3.5, 3.1.3.91
   CMP + H2O -> Cytidine + Phosphate  (cytosol)
   Genes: k141_600_20 or k141_65_60

90. Cytidine deaminase, EC 3.5.4.5
   Cytidine + H2O + H+ -> Ammonium + Uridine  (cytosol)
   Genes: k141_404_130

91. ATP:cytidine 5'-phosphotransferase, EC 2.7.1.213, 2.7.1.48
   ATP + Cytidine -> ADP + CMP + H+  (cytosol)
   Genes: k141_1270_43 or k141_1455_35

92. Cytidine kinase (GTP), EC 2.7.1.213, 2.7.1.48
   Cytidine + GTP -> CMP + GDP + H+  (cytosol)
   Genes: k141_1270_43 or k141_1455_35

93. 5'-nucleotidase (dTMP), EC 3.1.3.35, 3.1.3.5, 3.1.3.89
   DTMP + H2O -> Phosphate + Thymidine  (periplasm)
   Genes: k141_523_42

94. 5'-nucleotidase (dAMP), EC 3.1.3.5, 3.1.3.89
   DAMP + H2O -> Deoxyadenosine + Phosphate  (periplasm)
   Genes: k141_523_42

95. 5'-nucleotidase (AMP), EC 3.1.3.5
   AMP + H2O -> Adenosine + Phosphate  (cytosol)
   Genes: k141_1518_3 or k141_523_42 or k141_600_20 or k141_65_60

96. Adenosine deaminase, EC 3.5.4.4
   Adenosine + H2O + H+ -> Inosine + Ammonium  (cytosol)
   Genes: k141_65_23

97. Adenosine kinase, EC 2.7.1.20, 2.7.1.74
   Adenosine + ATP -> ADP + AMP + H+  (cytosol)
   Genes: k141_879_10

98. 5'-nucleotidase (dGMP), EC 3.1.3.5, 3.1.3.89
   DGMP + H2O -> Deoxyguanosine + Phosphate  (periplasm)
   Genes: k141_523_42

99. Nucleoside-triphosphatase (GTP), EC 3.6.1.15, 3.6.1.5, 3.6.5.1, 3.6.5.2, 3.6.5.3, 3.6.5.4, 3.6.5.5, 3.6.5.6
   GTP + H2O -> GDP + H+ + Phosphate  (cytosol)
   Genes: k141_1397_28 or k141_1549_165 or k141_386_15 or k141_65_11 or k141_65_4 or k141_67_33 or (k141_1278_71 and k141_1549_99 and k141_67_21 and k141_67_33)

100. Nucleoside triphosphate pyrophosphorylase (gtp), EC 3.6.1.-, 3.6.1.8, 3.6.1.9
   GTP + H2O -> GMP + H+ + Diphosphate  (cytosol)
   Genes: k141_258_93 or k141_530_1 or k141_558_18 or k141_849_3

101. Nucleoside triphosphate pyrophosphorylase (atp), EC 3.6.1.8, 3.6.1.9
   ATP + H2O -> AMP + H+ + Diphosphate  (cytosol)
   Genes: k141_258_93

102. Nucleoside triphosphate tripolyhydrolase
   GTP + H2O -> Guanosine + Inorganic triphosphate  (cytosol)
   Genes: k141_386_60

103. Pyruvate kinase(2), EC 2.7.1.40
   H+ + Phosphoenolpyruvate + UDP -> Pyruvate + UTP  (cytosol)
   Genes: k141_1236_40

104. Pyruvate kinase(3), EC 2.7.1.40
   GDP + H+ + Phosphoenolpyruvate -> GTP + Pyruvate  (cytosol)
   Genes: k141_1236_40

105. Ribonucleoside-diphosphate reductase (ADP), EC 1.17.4.1
   ADP + Reduced thioredoxin -> DADP + H2O + Oxidized thioredoxin  (cytosol)
   Genes: k141_1549_80 or k141_65_28 or k141_849_3 or k141_927_1 or (k141_1455_73 and k141_849_3) or (k141_1549_80 and k141_849_2) or (k141_65_28 and k141_849_3) or (k141_849_2 and k141_849_3)

106. Deoxyadenylate kinase, EC 2.7.4.11, 2.7.4.13, 2.7.4.3
   ATP + DAMP <-> ADP + DADP  (cytosol)
   Genes: k141_786_1 or k141_879_10

107. Nucleoside-diphosphate kinase (ATP:dADP), EC 2.7.4.6
   ATP + DADP <-> ADP + DATP  (cytosol)
   Genes: k141_879_10

108. DATP amine hydrolysis (spontaneous)
   DATP + H2O + H+ -> DITP(4-) + Ammonium  (cytosol)
   Genes: none (spontaneous)

109. Nucleoside-triphosphatase (dITP)
   DITP(4-) + H2O -> DIDP; 2'-deoxyinosine-5'-diphosphate(3-) + H+ + Phosphate  (cytosol)
   Genes: k141_1278_71

110. Nucleoside triphosphate pyrophosphorylase (ditp), EC 3.6.1.-, 3.6.1.66
   DITP(4-) + H2O -> DIMP C10H12N4O7P + H+ + Diphosphate  (cytosol)
   Genes: k141_258_93 or k141_530_1

111. 5'-nucleotidase (dIMP)
   DIMP C10H12N4O7P + H2O -> Deoxyinosine + Phosphate  (cytosol)
   Genes: k141_1518_3

112. Nucleoside triphosphate pyrophosphorylase (datp), EC 3.6.1.19, 3.6.1.9
   DATP + H2O -> DAMP + H+ + Diphosphate  (cytosol)
   Genes: k141_258_93

113. 5'-nucleotidase (dAMP), EC 3.1.3.5, 3.1.3.89
   DAMP + H2O -> Deoxyadenosine + Phosphate  (cytosol)
   Genes: k141_523_42 or k141_600_20 or k141_65_60

114. Deoxyadenosine deaminase, EC 3.5.4.4
   Deoxyadenosine + H2O + H+ -> Deoxyinosine + Ammonium  (cytosol)
   Genes: k141_65_23

115. Ribonucleoside-diphosphate reductase (ADP) (glutaredoxin)
   ADP + Glutaredoxin (reduced) -> DADP + Glutaredoxin (oxidized) + H2O  (cytosol)
   Genes: k141_849_2 and k141_849_3

116. Ribonucleoside-diphosphate reductase (GDP), EC 1.17.4.1
   GDP + Reduced thioredoxin -> DGDP + H2O + Oxidized thioredoxin  (cytosol)
   Genes: k141_1549_80 or k141_65_28 or k141_849_3 or k141_927_1 or (k141_1455_73 and k141_849_3) or (k141_65_28 and k141_849_3) or (k141_849_2 and k141_849_3)

117. Deoxyguanylate kinase (dGMP:ATP), EC 2.7.4.12, 2.7.4.13, 2.7.4.8
   ATP + DGMP <-> ADP + DGDP  (cytosol)
   Genes: k141_1397_24

118. Nucleoside-diphosphate kinase (ATP:dGDP), EC 2.7.4.6
   ATP + DGDP <-> ADP + DGTP  (cytosol)
   Genes: k141_879_10

119. Nucleoside triphosphate pyrophosphorylase (dgtp), EC 3.6.1.-, 3.6.1.19, 3.6.1.9
   DGTP + H2O -> DGMP + H+ + Diphosphate  (cytosol)
   Genes: k141_258_93 or k141_530_1 or k141_558_18

120. 5'-nucleotidase (dGMP), EC 3.1.3.5, 3.1.3.89
   DGMP + H2O -> Deoxyguanosine + Phosphate  (cytosol)
   Genes: k141_1518_3 or k141_523_42 or k141_600_20 or k141_65_60

121. Nucleoside triphosphate tripolyhydrolase, EC 3.1.5.1
   DGTP + H2O -> Deoxyguanosine + Inorganic triphosphate  (cytosol)
   Genes: k141_386_60

122. Ribonucleoside-diphosphate reductase (GDP) (glutaredoxin)
   GDP + Glutaredoxin (reduced) -> DGDP + Glutaredoxin (oxidized) + H2O  (cytosol)
   Genes: k141_849_2 and k141_849_3

123. Ribonucleoside-diphosphate reductase (UDP), EC 1.17.4.1
   Reduced thioredoxin + UDP -> DUDP + H2O + Oxidized thioredoxin  (cytosol)
   Genes: k141_1549_80 or k141_65_28 or k141_849_3 or k141_927_1 or (k141_1455_73 and k141_849_3) or (k141_1549_80 and k141_849_2) or (k141_65_28 and k141_849_3) or (k141_849_2 and k141_849_3)

124. Ribonucleoside-diphosphate reductase (UDP) (glutaredoxin)
   Glutaredoxin (reduced) + UDP -> DUDP + Glutaredoxin (oxidized) + H2O  (cytosol)
   Genes: k141_849_2 and k141_849_3

125. Ribonucleoside triphosphate reductase  ATP, EC 1.17.4.2
   ATP + Reduced thioredoxin -> DATP + H2O + Oxidized thioredoxin  (cytosol)
   Genes: k141_404_152 or k141_473_1 or k141_65_28 or (k141_404_151 and k141_473_1)

126. Ribonucleoside-triphosphate reductase (ATP) (flavodoxin)
   ATP + Flavodoxin (reduced) - obsolete -> DATP + Flavodoxin (oxidized) - obsolete + H2O  (cytosol)
   Genes: k141_473_1 or (k141_404_151 and k141_473_1)

127. Ribonucleoside triphosphate reductase  GTP, EC 1.17.4.2
   GTP + Reduced thioredoxin -> DGTP + H2O + Oxidized thioredoxin  (cytosol)
   Genes: k141_404_152 or k141_473_1 or k141_65_28 or (k141_404_151 and k141_473_1)

128. Ribonucleoside-triphosphate reductase (GTP) (flavodoxin)
   Flavodoxin (reduced) - obsolete + GTP -> DGTP + Flavodoxin (oxidized) - obsolete + H2O  (cytosol)
   Genes: k141_473_1 or (k141_404_151 and k141_473_1)

Genes: k141_523_42, k141_1611_92, k141_65_23, k141_786_1, k141_879_10, k141_596_2, k141_1278_48, k141_1484_1, k141_386_171, k141_648_80, k141_879_9, k141_1390_9, k141_1549_62, k141_35_23, k141_1254_2, k141_246_2, k141_404_130, k141_1270_43, k141_1455_35, k141_1177_27, k141_1549_14, k141_1085_10, k141_1397_24, k141_1279_5, k141_1337_22, k141_1473_1, k141_1542_25, k141_35_13, k141_523_55, k141_889_2, k141_1177_25, k141_66_8, k141_368_5, k141_663_31, k141_258_93, k141_386_61, k141_530_1, k141_65_54, k141_1505_24, k141_1397_26, k141_600_20, k141_65_60, k141_66_4, k141_1518_3, k141_65_11, k141_1278_71, k141_1397_28, k141_1549_165, k141_386_15, k141_65_4, k141_67_33, k141_1549_99, k141_67_21, k141_558_18, k141_849_3, k141_1611_77, k141_258_167, k141_386_60, k141_879_27, k141_1236_40, k141_1549_80, k141_65_28, k141_927_1, k141_1455_73, k141_849_2, k141_404_152, k141_473_1, k141_404_151, k141_1336_2, k141_1549_1, k141_65_13, k141_1480_2, k141_683_48, k141_42_2